HOT1A3_Union_gapfill_model_SEED_model (wosnat/HOT1A3-model): Chloroalkane and chloroalkene degradation
Organism: an organism or community that the file does not name
8 reactions and 14 genes.
The model file names no subsystems; reactions are grouped by the subsystem or pathway that their identifiers have in BiGG, VMH, KEGG or MetaCyc, so a group may be only a fragment of its pathway.

1. cis-1,3-Dichloropropene chlorohydrolase, EC 3.8.1.5
   H2O + cis-1,3-Dichloropropene ⇌ H+ + Cl- + cis-3-Chloro-2-propene-1-ol  (cytosol_0)
   Genes: ACZ81_RS08645

2. 1,2-Dichloroethane halidohydrolase, EC 3.8.1.5
   H2O + Dutch liquid ⇌ H+ + Cl- + 2-Chloroethanol  (cytosol_0)
   Genes: ACZ81_RS08645

3. dichloromethane chloride lyase adding H2O chloride hydrolysing formaldehyde forming, EC 4.5.1.3
   H2O + Dichloromethane ⇌ Formaldehyde + 2 H+ + 2 Cl-  (cytosol_0)
   Genes: ACZ81_RS01835 or ACZ81_RS14140 or ACZ81_RS08480

4. trans-1,3-Dichloropropene chlorohydrolase, EC 3.8.1.5
   H2O + trans-1,3-Dichloropropene ⇌ H+ + Cl- + trans-3-Chloro-2-propene-1-ol  (cytosol_0)
   Genes: ACZ81_RS08645

5. trans-3-Chloro-2-propene-1-ol:NAD+ oxidoreductase, EC 1.1.1.1
   NAD + trans-3-Chloro-2-propene-1-ol ⇌ NADH + H+ + 3-Chloroallyl aldehyde  (cytosol_0)
   Genes: ACZ81_RS08955 or ACZ81_RS15075 or ACZ81_RS11285 or ACZ81_RS02770 or ACZ81_RS07000 or ACZ81_RS15785 or ACZ81_RS01595

6. 2 chloroethanol cytochrome c oxidoreductase, EC 1.1.2.8
   Pyrroloquinoline-quinone + 2-Chloroethanol ⇌ PQQH2 + 2-Chloroethanal  (cytosol_0)
   Genes: ACZ81_RS05725 or ACZ81_RS15895

7. Chloroacetaldehyde:NAD+ oxidoreductase, EC 1.2.1.-, 1.2.1.3
   H2O + NAD + 2-Chloroethanal ⇌ NADH + 2 H+ + Chloroacetic acid  (cytosol_0)
   Genes: ACZ81_RS02375

8. cis-3-Chloro-2-propene-1-ol:NAD+ oxidoreductase, EC 1.1.1.1
   NAD + cis-3-Chloro-2-propene-1-ol ⇌ NADH + H+ + cis-3-Chloroallyl aldehyde  (cytosol_0)
   Genes: ACZ81_RS01595 or ACZ81_RS15785 or ACZ81_RS07000 or ACZ81_RS02770 or ACZ81_RS11285 or ACZ81_RS15075 or ACZ81_RS08955